Anaplerotic Reactions in an organism or community that the file does not name
Subsystem of ModelinRefCondition_pgp182_9_12_c (bgoli/cbmpy-dev), a genome-scale metabolic model of an organism or community that the file does not name. It holds 3 reactions.
The model file names no subsystems; reactions are grouped by the subsystem or pathway that their identifiers have in BiGG, VMH, KEGG or MetaCyc, so a group may be only a fragment of its pathway.

- CO2 + H2O + Phosphoenolpyruvate → H+ + Phosphate + Oxaloacetate in the cytosol. phosphoenolpyruvate carboxylase (EC 4.1.1.31), no gene assigned.
- H2O + Diphosphate → H+ + 2 Phosphate in the cytosol. inorganic diphosphatase (EC 3.6.1.1), no gene assigned.
- NADP+ + L-Malate → CO2 + NADPH + Pyruvate in the cytosol. malic enzyme (NAD) (EC 1.1.1.38, 1.1.1.39), no gene assigned.